sboModelWorkspacePreProteins (franciscozorrilla/Chalmers-iGEM2018): Terpenoid backbone biosynthesis
Organism: an organism or community that the file does not name
36 reactions and 16 genes.

reaction | equation | compartment | EC | gene rule | PMID
acetyl-CoA C-acetyltransferase | 2 acetyl-CoA => acetoacetyl-CoA + CoA | cytoplasm | 2.3.1.9 | KQC40596.1 | -
hydroxymethylglutaryl CoA synthase | acetoacetyl-CoA + acetyl-CoA + H2O => 3-hydroxy-3-methylglutaryl-CoA + CoA + H+ | cytoplasm | 2.3.3.10 | KQC41654.1 | -
hydroxymethylglutaryl CoA reductase | 3-hydroxy-3-methylglutaryl-CoA + 2 H+ + 2 NADPH => (R)-mevalonate + CoA + 2 NADP(+) | cytoplasm | 1.1.1.34 | KQC41699.1 or KQC42517.1 | -
mevalonate kinase (atp) | (R)-mevalonate + ATP => (R)-5-phosphomevalonic acid + ADP + H+ | cytoplasm | 2.7.1.36 | KQC41958.1 | -
phosphomevalonate kinase | (R)-5-phosphomevalonic acid + ATP => (R)-5-diphosphomevalonic acid + ADP | cytoplasm | 2.7.4.2 | KQC41970.1 | -
mevalonate pyrophoshate decarboxylase | (R)-5-diphosphomevalonic acid + ATP => ADP + CO2 + isopentenyl diphosphate + phosphate | cytoplasm | 4.1.1.33 | KQC41311.1 | -
dimethylallyltranstransferase | isopentenyl diphosphate + prenyl diphosphate(3-) => diphosphate + geranyl diphosphate | cytoplasm | 2.5.1.1, 2.5.1.10 | KQC43123.1 | -
geranyltranstransferase | geranyl diphosphate + isopentenyl diphosphate => farnesyl diphosphate + diphosphate | cytoplasm | 2.5.1.1, 2.5.1.10 | KQC43123.1 | -
farnesyltranstransferase | farnesyl diphosphate + isopentenyl diphosphate => geranylgeranyl diphosphate + diphosphate | cytoplasm | 2.5.1.-, 2.5.1.1, 2.5.1.10, 2.5.1.29 | KQC40560.1 | -
isopentenyl-diphosphate D-isomerase | isopentenyl diphosphate <=> prenyl diphosphate(3-) | cytoplasm | 5.3.3.2 | KQC40515.1 or KQC45842.1 | -
mevalonate kinase (ctp) | (R)-mevalonate + CTP => (R)-5-phosphomevalonic acid + CDP + H+ | cytoplasm | 2.7.1.36 | KQC41958.1 | -
mevalonate kinase (gtp) | (R)-mevalonate + GTP => (R)-5-phosphomevalonic acid + GDP + H+ | cytoplasm | 2.7.1.36 | KQC41958.1 | -
mevalonate kinase (UTP) | (R)-mevalonate + UTP => (R)-5-phosphomevalonic acid + H+ + UDP | cytoplasm | 2.7.1.36 | KQC41958.1 | -
acetyl-CoA C-acetyltransferase | 2 acetyl-CoA => acetoacetyl-CoA + CoA | mitochondrion | 2.3.1.9 | KQC40596.1 | -
hydroxymethylglutaryl CoA synthase | acetoacetyl-CoA + acetyl-CoA + H2O => 3-hydroxy-3-methylglutaryl-CoA + CoA + H+ | mitochondrion | 2.3.3.10 | KQC41654.1 | -
CAAX farnesyltransferase | 4-hydroxybenzoate + nonaprenyl diphosphate <=> diphosphate + 2 H+ + nonaprenyl 4-hydroxybenzoate | cytoplasm | 2.5.1.58 | KQC45042.1 and KQC42649.1 | -
cis-prenyltransferase step 01 | farnesyl diphosphate + isopentenyl diphosphate => diphosphate + geranylgeranyl diphosphate | lipid particle | 2.5.1.87 | KQC41856.1 or KQC45421.1 | -
cis-prenyltransferase step 02 | geranylgeranyl diphosphate + isopentenyl diphosphate => diphosphate + pentaprenyl diphosphate | lipid particle | 2.5.1.87 | KQC41856.1 or KQC45421.1 | -
cis-prenyltransferase step 03 | isopentenyl diphosphate + pentaprenyl diphosphate => diphosphate + hexaprenyl diphosphate | lipid particle | 2.5.1.87 | KQC41856.1 or KQC45421.1 | -
cis-prenyltransferase step 04 | hexaprenyl diphosphate + isopentenyl diphosphate => diphosphate + heptaprenyl diphosphate | lipid particle | 2.5.1.87 | KQC41856.1 or KQC45421.1 | -
cis-prenyltransferase step 05 | heptaprenyl diphosphate + isopentenyl diphosphate => diphosphate + octaprenyl diphosphate | lipid particle | 2.5.1.87 | KQC41856.1 or KQC45421.1 | -
cis-prenyltransferase step 06 | isopentenyl diphosphate + octaprenyl diphosphate => diphosphate + nonaprenyl diphosphate | lipid particle | 2.5.1.87 | KQC41856.1 or KQC45421.1 | -
cis-prenyltransferase step 07 | isopentenyl diphosphate + nonaprenyl diphosphate => decaprenyl diphosphate + diphosphate | lipid particle | 2.5.1.87 | KQC41856.1 or KQC45421.1 | -
cis-prenyltransferase step 08 | decaprenyl diphosphate + isopentenyl diphosphate => diphosphate + undecaprenyl diphosphate | lipid particle | 2.5.1.87 | KQC41856.1 or KQC45421.1 | -
cis-prenyltransferase step 09 | isopentenyl diphosphate + undecaprenyl diphosphate => diphosphate + dodecaprenyl diphosphate | lipid particle | 2.5.1.87 | KQC41856.1 or KQC45421.1 | -
cis-prenyltransferase step 10 | dodecaprenyl diphosphate + isopentenyl diphosphate => diphosphate + tridecaprenyl diphosphate | lipid particle | 2.5.1.87 | KQC41856.1 or KQC45421.1 | -
cis-prenyltransferase step 11 | isopentenyl diphosphate + tridecaprenyl diphosphate => diphosphate + tetradecaprenyl diphosphate | lipid particle | 2.5.1.87 | KQC41856.1 or KQC45421.1 | -
cis-prenyltransferase step 12 | isopentenyl diphosphate + tetradecaprenyl diphosphate => diphosphate + pentadecaprenyl diphosphate | lipid particle | 2.5.1.87 | KQC41856.1 or KQC45421.1 | -
cis-prenyltransferase step 13 | isopentenyl diphosphate + pentadecaprenyl diphosphate => diphosphate + hexadecaprenyl diphosphate | lipid particle | 2.5.1.87 | KQC41856.1 or KQC45421.1 | -
cis-prenyltransferase step 14 | hexadecaprenyl diphosphate + isopentenyl diphosphate <=> diphosphate + heptadecaprenyl diphosphate | lipid particle | 2.5.1.87 | KQC41856.1 or KQC45421.1 | -
cis-prenyltransferase step 15 | heptadecaprenyl diphosphate + isopentenyl diphosphate <=> diphosphate + octadecaprenyl diphosphate | lipid particle | 2.5.1.87 | KQC41856.1 or KQC45421.1 | -
cis-prenyltransferase step 16 | isopentenyl diphosphate + octadecaprenyl diphosphate => diphosphate + nonadecaprenyl diphosphate | lipid particle | 2.5.1.87 | KQC41856.1 or KQC45421.1 | -
cis-prenyltransferase step 17 | isopentenyl diphosphate + nonadecaprenyl diphosphate => diphosphate + icosaprenyl diphosphate | lipid particle | 2.5.1.87 | KQC41856.1 or KQC45421.1 | -
cis-prenyltransferase step 18 | icosaprenyl diphosphate + isopentenyl diphosphate => diphosphate + henicosaprenyl diphosphate | lipid particle | 2.5.1.87 | KQC41856.1 or KQC45421.1 | -
cis-prenyltransferase step 19 | henicosaprenyl diphosphate + isopentenyl diphosphate => diphosphate + docosaprenyl diphosphate | lipid particle | 2.5.1.87 | KQC41856.1 or KQC45421.1 | -
trans-pentaprenyltranstransferase | isopentenyl diphosphate + pentaprenyl diphosphate => diphosphate + hexaprenyl diphosphate | mitochondrion | 2.5.1.- | KQC45422.1 | -

Genes: KQC40596.1, KQC45042.1, KQC42649.1, KQC41856.1, KQC45421.1, KQC43123.1, KQC40560.1, KQC41699.1, KQC42517.1, KQC41654.1, KQC40515.1, KQC45842.1, KQC41958.1, KQC41311.1, KQC41970.1, KQC45422.1